Cofactor and Prosthetic Group Biosynthesis in Brevundimonas bacteroides DSM 4726
Subsystem of EMBL GEMs Brevundimonas bacteroides DSM 4726, a genome-scale metabolic model of Brevundimonas bacteroides DSM 4726. It holds 114 reactions and 91 genes.
The model file names no subsystems; reactions are grouped by the subsystem or pathway that their identifiers have in BiGG, VMH, KEGG or MetaCyc, so a group may be only a fragment of its pathway.

1. 4-amino-4-deoxychorismate synthase (ADCS), EC 2.6.1.85
   Chorismate + L-Glutamine → 4-amino-4-deoxychorismate + L-Glutamate  (cytosol)
   Genes: WP_029416555.1 and WP_029418163.1

2. 4-aminobenzoate synthase (ADCL), EC 4.1.3.38
   4-amino-4-deoxychorismate → 4-Aminobenzoate + H+ + Pyruvate  (cytosol)
   Genes: WP_035293687.1

3. Dihydropteroate synthase (DHPS2), EC 2.5.1.15
   4-Aminobenzoate + 6-hydroxymethyl-dihydropterin pyrophosphate → Dihydropteroate + Diphosphate  (cytosol)
   Genes: WP_029417367.1

4. Dihydrofolate synthase (DHFS), EC 6.3.2.17
   ATP + Dihydropteroate + L-Glutamate → ADP + 7,8-Dihydrofolate + H+ + Phosphate  (cytosol)
   Genes: WP_029417367.1 or WP_084175592.1

5. Dihydrofolate reductase (DHFR), EC 1.5.1.3
   7,8-Dihydrofolate + H+ + NADPH ⇌ NADP+ + 5,6,7,8-Tetrahydrofolate  (cytosol)
   Genes: WP_029415566.1

6. 1-deoxy-D-xylulose 5-phosphate synthase (DXPS), EC 2.2.1.7
   Glyceraldehyde 3-phosphate + H+ + Pyruvate → CO2 + 1-deoxy-D-xylulose 5-phosphate  (cytosol)

7. 1-deoxy-D-xylulose reductoisomerase (DXPRIi), EC 1.1.1.267
   1-deoxy-D-xylulose 5-phosphate + H+ + NADPH → 2-C-methyl-D-erythritol 4-phosphate + NADP+  (cytosol)
   Genes: WP_029416588.1

8. 2-C-methyl-D-erythritol 4-phosphate cytidylyltransferase (MEPCT), EC 2.7.7.60
   2-C-methyl-D-erythritol 4-phosphate + CTP + H+ → 4-(cytidine 5'-diphospho)-2-C-methyl-D-erythritol + Diphosphate  (cytosol)

9. 4-(cytidine 5'-diphospho)-2-C-methyl-D-erythritol kinase (CDPMEK), EC 2.7.1.148
   4-(cytidine 5'-diphospho)-2-C-methyl-D-erythritol + ATP → 2-phospho-4-(cytidine 5'-diphospho)-2-C-methyl-D-erythritol + ADP + H+  (cytosol)
   Genes: WP_029415710.1

10. 2-C-methyl-D-erythritol 2,4-cyclodiphosphate synthase (MECDPS), EC 4.6.1.12
   2-phospho-4-(cytidine 5'-diphospho)-2-C-methyl-D-erythritol → 2-C-methyl-D-erythritol 2,4-cyclodiphosphate + CMP  (cytosol)
   Genes: WP_029416308.1

11. 2C-methyl-D-erythritol 2,4 cyclodiphosphate dehydratase (MECDPDH2)
   2-C-methyl-D-erythritol 2,4-cyclodiphosphate + NADH → 1-hydroxy-2-methyl-2-(E)-butenyl 4-diphosphate + H2O + NAD+  (cytosol)
   Genes: WP_029418012.1

12. 1-hydroxy-2-methyl-2-(E)-butenyl 4-diphosphate reductase (dmpp) (DMPPS), EC 1.17.1.2
   H+ + 1-hydroxy-2-methyl-2-(E)-butenyl 4-diphosphate + NADH → Dimethylallyl diphosphate + H2O + NAD+  (cytosol)
   Genes: WP_029415834.1 or WP_029418171.1

13. Dimethylallyltranstransferase (DMATT), EC 2.5.1.1
   Dimethylallyl diphosphate + Isopentenyl diphosphate → Geranyl diphosphate + Diphosphate  (cytosol)
   Genes: WP_029417932.1 or WP_035294499.1

14. Geranyltranstransferase (GRTT), EC 2.5.1.10
   Geranyl diphosphate + Isopentenyl diphosphate → Farnesyl diphosphate + Diphosphate  (cytosol)
   Genes: WP_029417835.1 or WP_029417932.1 or WP_035294499.1

15. Heme O synthase (HEMEOS), EC 2.5.1.-
   Farnesyl diphosphate + H2O + Protoheme → Heme O + Diphosphate  (cytosol)
   Genes: WP_029418135.1

16. Octaprenyl pyrophosphate synthase (OCTDPS), EC 2.5.1.90
   Farnesyl diphosphate + 5 Isopentenyl diphosphate → All-trans-Octaprenyl diphosphate + 5 Diphosphate  (cytosol)
   Genes: WP_035294499.1

17. 1,4-dihydroxy-2-naphthoate octaprenyltransferase (DHNAOT)
   1,4-Dihydroxy-2-naphthoate + All-trans-Octaprenyl diphosphate → 2-Demethylmenaquinone 8 + CO2 + H+ + Diphosphate  (cytosol)

18. S-adenosylmethione:2-demethylmenaquinone methyltransferase (AMMQT8_2)
   2-Demethylmenaquinone 8 + S-Adenosyl-L-methionine → S-Adenosyl-L-homocysteine + H+ + Menaquinone 8  (cytosol)
   Genes: WP_029415172.1

19. L-aspartate oxidase (ASPO4)
   L-Aspartate + Menaquinone 8 → H+ + Iminoaspartate + Menaquinol 8  (cytosol)
   Genes: WP_029418237.1

20. Quinolinate synthase (QULNS), EC 2.5.1.72
   Dihydroxyacetone phosphate + Iminoaspartate → 2 H2O + Phosphate + Quinolinate  (cytosol)
   Genes: WP_035294575.1

21. Nicotinate-nucleotide diphosphorylase (carboxylating) (NNDPR), EC 2.4.2.19
   2 H+ + 5-Phospho-alpha-D-ribose 1-diphosphate + Quinolinate → CO2 + Nicotinate D-ribonucleotide + Diphosphate  (cytosol)
   Genes: WP_029418238.1

22. Hydroxybenzoate octaprenyltransferase (HBZOPT), EC 2.5.1.39
   4-Hydroxybenzoate + All-trans-Octaprenyl diphosphate → 3-Octaprenyl-4-hydroxybenzoate + Diphosphate  (cytosol)
   Genes: WP_029416006.1

23. Octaprenyl-hydroxybenzoate decarboxylase (OPHBDC), EC 4.1.1.98
   3-Octaprenyl-4-hydroxybenzoate + H+ → 2-Octaprenylphenol + CO2  (cytosol)
   Genes: WP_029415546.1 or WP_029417950.1 or (WP_029415546.1 and WP_029417950.1)

24. 2-Octaprenylphenol hydroxylase (OPHHX)
   2-Octaprenylphenol + 0.5 O2 → 2-Octaprenyl-6-hydroxyphenol  (cytosol)
   Genes: WP_029415173.1

25. Undecaprenyl diphosphate synthase (UDCPDPS), EC 2.5.1, 2.5.1.31, 2.5.1.
   Farnesyl diphosphate + 8 Isopentenyl diphosphate → 8 Diphosphate + Undecaprenyl diphosphate  (cytosol)
   Genes: WP_029416592.1

26. Isopentenyl-diphosphate D-isomerase (IPDDI), EC 5.3.3.2
   Isopentenyl diphosphate ⇌ Dimethylallyl diphosphate  (cytosol)
   Genes: WP_029417839.1

27. 1-hydroxy-2-methyl-2-(E)-butenyl 4-diphosphate reductase (ipdp) (IPDPS), EC 1.17.1.2
   H+ + 1-hydroxy-2-methyl-2-(E)-butenyl 4-diphosphate + NADH → H2O + Isopentenyl diphosphate + NAD+  (cytosol)
   Genes: WP_029415834.1 or WP_029418171.1

28. Pyridoxine 5'-phosphate synthase (PDX5PS)
   1-deoxy-D-xylulose 5-phosphate + NAD+ + O-Phospho-4-hydroxy-L-threonine → CO2 + H+ + 2 H2O + NADH + Pyridoxine 5'-phosphate + Phosphate  (cytosol)

29. Pyridoxine 5'-phosphate oxidase (PDX5POi), EC 1.4.3.5
   O2 + Pyridoxine 5'-phosphate → Hydrogen peroxide + Pyridoxal 5'-phosphate  (cytosol)
   Genes: WP_029417881.1

30. D-alanine transaminase (ALATA_D2)
   D-Alanine + Pyridoxal 5'-phosphate → Pyridoxamine 5'-phosphate + Pyruvate  (cytosol)
   Genes: WP_029416095.1

31. Pyridoxamine 5'-phosphate oxidase (PYAM5PO), EC 1.4.3.5
   H2O + O2 + Pyridoxamine 5'-phosphate → Hydrogen peroxide + Ammonium + Pyridoxal 5'-phosphate  (cytosol)
   Genes: WP_029417881.1

32. Alanine transaminase (ALATA_L2)
   L-Alanine + Pyridoxal 5'-phosphate → Pyridoxamine 5'-phosphate + Pyruvate  (cytosol)
   Genes: WP_029416095.1

33. Thiazole phosphate synthesis (THZPSN3)
   ATP + Dehydroglycine + 1-deoxy-D-xylulose 5-phosphate + H+ + IscS with bound sulfur + NADPH → 4-Methyl-5-(2-phosphoethyl)-thiazole + AMP + CO2 + 2 H2O + IscS sulfur acceptor protein + NADP+ + Diphosphate  (cytosol)
   Genes: WP_029415745.1 and WP_029416134.1 and WP_029416164.1 and WP_035294409.1

34. Thiamine-phosphate diphosphorylase (TMPPP), EC 2.5.1.3
   2-Methyl-4-amino-5-hydroxymethylpyrimidine diphosphate + 4-Methyl-5-(2-phosphoethyl)-thiazole + H+ → Diphosphate + Thiamin monophosphate  (cytosol)
   Genes: WP_029417371.1

35. Thiamine-phosphate kinase (TMPK), EC 2.7.4.16
   ATP + Thiamin monophosphate → ADP + Thiamine diphosphate  (cytosol)
   Genes: WP_029416102.1

36. ISC Cysteine desulfuration (ICYSDS)
   L-Cysteine + IscS sulfur acceptor protein → L-Alanine + IscS with bound sulfur  (cytosol)
   Genes: WP_029416164.1

37. Gamma-glutamylcysteine synthetase (GLUCYS), EC 6.3.2.2
   ATP + L-Cysteine + L-Glutamate → ADP + Gamma-L-Glutamyl-L-cysteine + H+ + Phosphate  (cytosol)

38. Glutathione synthetase (GTHS), EC 6.3.2.3
   ATP + Gamma-L-Glutamyl-L-cysteine + Glycine → ADP + Reduced glutathione + H+ + Phosphate  (cytosol)
   Genes: WP_029418297.1

39. Formaldehyde glutathione ligase (spontaneous) (FALGTHLs), EC 4.4.1.22
   Formaldehyde + Reduced glutathione ⇌ Hydroxymethylglutathione  (cytosol)
   Genes: none (spontaneous)

40. Formaldehyde dehydrogenase (FALDH2), EC 1.1.1, 1.1.1.284
   Hydroxymethylglutathione + NAD+ ⇌ S-Formylglutathione + H+ + NADH  (cytosol)
   Genes: WP_029415892.1

41. S-Formylglutathione hydralase (SFGTHi), EC 3.1.2.12
   S-Formylglutathione + H2O → Formate + Reduced glutathione + H+  (cytosol)

42. Glutathione oxidoreductase (GTHOr), EC 1.8.1.7
   Oxidized glutathione + H+ + NADPH ⇌ 2 Reduced glutathione + NADP+  (cytosol)
   Genes: WP_029415483.1

43. Glutamyl-tRNA synthetase (GLUTRS), EC 6.1.1.24
   ATP + L-Glutamate + TRNA (Glu) → AMP + L-Glutamyl-tRNA(Glu) + Diphosphate  (cytosol)
   Genes: WP_029416084.1 or WP_029416561.1 or WP_029416896.1

44. Glutamyl-tRNA reductase (GLUTRR), EC 1.2.1.70
   L-Glutamyl-tRNA(Glu) + H+ + NADPH → L-Glutamate 1-semialdehyde + NADP+ + TRNA (Glu)  (cytosol)

45. Glutamate-1-semialdehyde aminotransferase (G1SAT), EC 5.4.3.8
   L-Glutamate 1-semialdehyde ⇌ 5-Amino-4-oxopentanoate  (cytosol)

46. Porphobilinogen synthase (PPBNGS), EC 4.2.1.24
   2 5-Amino-4-oxopentanoate → H+ + 2 H2O + Porphobilinogen  (cytosol)
   Genes: WP_029415535.1

47. Hydroxymethylbilane synthase (HMBS), EC 4.3.1.8
   H2O + 4 Porphobilinogen → Hydroxymethylbilane + 4 Ammonium  (cytosol)
   Genes: WP_029418279.1

48. Uroporphyrinogen-III synthase (UPP3S), EC 4.2.1.75
   Hydroxymethylbilane → H2O + Uroporphyrinogen III  (cytosol)

49. Uroporphyrinogen decarboxylase (uroporphyrinogen III) (UPPDC1), EC 4.1.1.37
   4 H+ + Uroporphyrinogen III → 4 CO2 + Coproporphyrinogen III  (cytosol)
   Genes: WP_029417540.1

50. Coproporphyrinogen oxidase (O2 required) (CPPPGO), EC 1.3.3.3
   Coproporphyrinogen III + 2 H+ + O2 → 2 CO2 + 2 H2O + Protoporphyrinogen IX  (cytosol)
   Genes: WP_029416752.1 or WP_029418293.1

51. Protoporphyrinogen oxidase (aerobic) (PPPGO), EC 1.3.3.4
   1.5 O2 + Protoporphyrinogen IX → 3 H2O + Protoporphyrin  (cytosol)
   Genes: WP_029417533.1

52. Ferrochelatase (FCLT), EC 4.99.1.1
   Fe2+ + Protoporphyrin → 2 H+ + Protoheme  (cytosol)
   Genes: WP_084176117.1

53. Oxygen Independent coproporphyrinogen-III oxidase (CPPPGO2), EC 1.3.99.22
   2 S-Adenosyl-L-methionine + Coproporphyrinogen III → 2 CO2 + 2 5'-Deoxyadenosine + 2 L-Methionine + Protoporphyrinogen IX  (cytosol)
   Genes: WP_029415268.1 or WP_029418293.1

54. 5'-deoxyadenosine nuclosidase (5DOAN)
   5'-Deoxyadenosine + H2O → 5'-deoxyribose + Adenine  (cytosol)

55. O-Phospho-4-hydroxy-L-threonine:2-oxoglutarate aminotransferase (OHPBAT), EC 2.6.1.52
   L-Glutamate + 2-Oxo-3-hydroxy-4-phosphobutanoate ⇌ 2-Oxoglutarate + O-Phospho-4-hydroxy-L-threonine  (cytosol)

56. 4-Hydroxy-L-threonine synthase (4HTHRS), EC 4.2.3.1
   H2O + O-Phospho-4-hydroxy-L-threonine → 4-Hydroxy-L-threonine + Phosphate  (cytosol)
   Genes: WP_029415967.1

57. 4-Hydroxy-L-threonine kinase (4HTHRK), EC 2.7.1
   4-Hydroxy-L-threonine + ATP → ADP + H+ + O-Phospho-4-hydroxy-L-threonine  (cytosol)

58. S-adenosylmethione:2-demthylmenaquinole methyltransferase (menaquinone 8) (AMMQLT8), EC 2.1.1.163
   2-Demethylmenaquinol 8 + S-Adenosyl-L-methionine → S-Adenosyl-L-homocysteine + H+ + Menaquinol 8  (cytosol)
   Genes: WP_029415172.1

59. 4-amino-2-methyl-5-phosphomethylpyrimidine synthetase (AMPMS)
   5-amino-1-(5-phospho-D-ribosyl)imidazole + H2O → 4-Amino-2-methyl-5-phosphomethylpyrimidine + 2 Formate + 4 H+  (cytosol)
   Genes: WP_029414951.1

60. Phosphomethylpyrimidine kinase (PMPK), EC 2.7.4.7
   4-Amino-2-methyl-5-phosphomethylpyrimidine + ATP → 2-Methyl-4-amino-5-hydroxymethylpyrimidine diphosphate + ADP  (cytosol)
   Genes: WP_029417371.1

61. 4-amino-2-methyl-5-phosphomethylpyrimidine synthetase (AMPMS2)
   5-amino-1-(5-phospho-D-ribosyl)imidazole + H2O + NAD+ → 4-Amino-2-methyl-5-phosphomethylpyrimidine + 2 Formate + 3 H+ + NADH  (cytosol)
   Genes: WP_029414951.1

62. Aspartate 1-decarboxylase (ASP1DC), EC 4.1.1.15
   L-Aspartate + H+ → Beta-Alanine + CO2  (cytosol)
   Genes: WP_029415673.1

63. Pantothenate synthase (PANTS), EC 6.3.2.1
   Beta-Alanine + ATP + (R)-Pantoate → AMP + H+ + (R)-Pantothenate + Diphosphate  (cytosol)
   Genes: WP_029415489.1

64. Pantothenate kinase (PNTK), EC 2.7.1.33
   ATP + (R)-Pantothenate → D-4'-Phosphopantothenate + ADP + H+  (cytosol)
   Genes: WP_029417877.1 or WP_035294011.1

65. Phosphopantothenate-cysteine ligase (PPNCL2), EC 6.3.2.5
   D-4'-Phosphopantothenate + CTP + L-Cysteine → N-((R)-4-Phosphopantothenoyl)-L-cysteine + CMP + H+ + Diphosphate  (cytosol)
   Genes: WP_035294420.1

66. Phosphopantothenoylcysteine decarboxylase (PPCDC), EC 4.1.1.36
   N-((R)-4-Phosphopantothenoyl)-L-cysteine + H+ → CO2 + Pantetheine 4'-phosphate  (cytosol)
   Genes: WP_035294420.1

67. Pantetheine-phosphate adenylyltransferase (PTPATi), EC 2.7.7.3
   ATP + H+ + Pantetheine 4'-phosphate → Dephospho-CoA + Diphosphate  (cytosol)
   Genes: WP_029415384.1

68. Dephospho-CoA kinase (DPCOAK), EC 2.7.1.24
   ATP + Dephospho-CoA → ADP + CoA + H+  (cytosol)
   Genes: WP_029417548.1

69. L-aspartate oxidase (ASPO3)
   L-Aspartate + Ubiquinone-8 → H+ + Iminoaspartate + Ubiquinol-8  (cytosol)
   Genes: WP_029418237.1

70. L-aspartate oxidase (ASPO5), EC 1.5.99
   L-Aspartate + Fumarate → H+ + Iminoaspartate + Succinate  (cytosol)
   Genes: WP_029418237.1

71. L-aspartate oxidase (ASPO6), EC 1.4.3.16
   L-Aspartate + O2 → H+ + Hydrogen peroxide + Iminoaspartate  (cytosol)
   Genes: WP_029418237.1

72. Biotin synthase (ala-L producing) (BTS2)
   L-Cysteine + Dethiobiotin → L-Alanine + Biotin + 2 H+  (cytosol)
   Genes: WP_029417197.1

73. Biotin synthase (BTS3r), EC 2.8.1.6
   Dethiobiotin + 2 Sulfur ⇌ Biotin + Hydrogen sulfide  (cytosol)

74. Biotin synthase (BTS4), EC 2.8.1.6
   S-Adenosyl-L-methionine + Dethiobiotin + Sulfur → Biotin + 5'-Deoxyadenosine + H+ + L-Methionine  (cytosol)
   Genes: WP_029417197.1

75. 3,4-Dihydroxy-2-butanone-4-phosphate synthase (DB4PS), EC 4.1.99.12
   D-Ribulose 5-phosphate → 3,4-dihydroxy-2-butanone 4-phosphate + Formate + H+  (cytosol)
   Genes: WP_029416099.1

76. Riboflavin synthase (RBFSa), EC 2.5.1.78
   4-(1-D-Ribitylamino)-5-aminouracil + 3,4-dihydroxy-2-butanone 4-phosphate → 6,7-Dimethyl-8-(1-D-ribityl)lumazine + 2 H2O + Phosphate  (cytosol)

77. Riboflavin synthase (RBFSb), EC 2.5.1.9
   2 6,7-Dimethyl-8-(1-D-ribityl)lumazine → 4-(1-D-Ribitylamino)-5-aminouracil + Riboflavin  (cytosol)
   Genes: WP_029416098.1 or WP_084175845.1

78. Riboflavin kinase (RBFK), EC 2.7.1.26
   ATP + Riboflavin → ADP + FMN + H+  (cytosol)
   Genes: WP_035293648.1

79. FMN adenylyltransferase (FMNAT), EC 2.7.7.2
   ATP + FMN + H+ → FAD + Diphosphate  (cytosol)
   Genes: WP_035293648.1

80. FMN reductase (FMNRx), EC 1.5.1.42
   FMN + H+ + NADH → Reduced FMN + NAD+  (cytosol)
   Genes: WP_029416930.1

81. 1,4-dihydroxy-2-napthoyl-CoA synthase (DHNCOAS)
   H+ + O-Succinylbenzoyl-CoA → 1,4-dihydroxy-2-napthoyl-CoA + H2O  (cytosol)

82. 1,4-dihydroxy-2-napthoyl-CoA thioesterase (DHNCOAT)
   1,4-dihydroxy-2-napthoyl-CoA + H2O → CoA + 1,4-Dihydroxy-2-naphthoate + H+  (cytosol)
   Genes: WP_029417343.1

83. Erythrose 4-phosphate dehydrogenase (E4PD), EC 1.2.1.72
   D-Erythrose 4-phosphate + H2O + NAD+ ⇌ 4-Phospho-D-erythronate + 2 H+ + NADH  (cytosol)
   Genes: WP_029415765.1

84. Erythronate 4-phosphate (4per) dehydrogenase (PERD), EC 1.1.1.290
   4-Phospho-D-erythronate + NAD+ ⇌ H+ + NADH + 2-Oxo-3-hydroxy-4-phosphobutanoate  (cytosol)

85. GDP diphosphokinase (GDPDPK), EC 2.7.6.5
   ATP + GDP → AMP + H+ + Guanosine 3',5'-bis(diphosphate)  (cytosol)
   Genes: WP_035294055.1

86. Guanosine-3',5'-bis(diphosphate) 3'-diphosphatase (PPGPPDP), EC 3.1.7.2
   H2O + Guanosine 3',5'-bis(diphosphate) → GDP + Diphosphate  (cytosol)
   Genes: WP_035294055.1

87. GTP cyclohydrolase I (GTPCI), EC 3.5.4.16
   GTP + H2O → 2-Amino-4-hydroxy-6-(erythro-1,2,3-trihydroxypropyl)dihydropteridine triphosphate + Formate + H+  (cytosol)
   Genes: WP_029415208.1 or WP_029415665.1

88. Dihydroneopterin triphosphate pyrophosphatase (DNTPPA), EC 3.6.1.67
   2-Amino-4-hydroxy-6-(erythro-1,2,3-trihydroxypropyl)dihydropteridine triphosphate + H2O → Dihydroneopterin monophosphate + H+ + Diphosphate  (cytosol)
   Genes: WP_029415213.1 or WP_029417268.1 or WP_029417437.1 or WP_029418009.1

89. Dihydroneopterin monophosphate dephosphorylase (DNMPPA), EC 3.6.1.-
   Dihydroneopterin monophosphate + H2O → Dihydroneopterin + Phosphate  (cytosol)
   Genes: WP_029417437.1 or WP_029418009.1

90. Dihydroneopterin aldolase reversible (DHNPA2r), EC 4.1.2.25
   Dihydroneopterin ⇌ 6-hydroxymethyl dihydropterin + Glycolaldehyde  (cytosol)
   Genes: WP_029418097.1

91. 6-hydroxymethyl-dihydropterin pyrophosphokinase (HPPK2), EC 2.7.6.3
   6-hydroxymethyl dihydropterin + ATP → 6-hydroxymethyl-dihydropterin pyrophosphate + AMP + H+  (cytosol)
   Genes: WP_029416140.1

92. GTP cyclohydrolase II (25drapp) (GTPCII2), EC 3.5.4.25
   GTP + 3 H2O → 2,5-Diamino-6-(ribosylamino)-4-(3H)-pyrimidinone 5'-phosphate + Formate + 2 H+ + Diphosphate  (cytosol)
   Genes: WP_029416099.1

93. Diaminohydroxyphosphoribosylaminopryrimidine deaminase (25drapp) (DHPPDA2), EC 3.5.4.26
   2,5-Diamino-6-(ribosylamino)-4-(3H)-pyrimidinone 5'-phosphate + H+ + H2O → 5-Amino-6-(5'-phosphoribosylamino)uracil + Ammonium  (cytosol)
   Genes: WP_029414870.1 or WP_029416097.1

94. 5-amino-6-(5-phosphoribosylamino)uracil reductase (APRAUR), EC 1.1.1.193
   5-Amino-6-(5'-phosphoribosylamino)uracil + H+ + NADPH → 5-Amino-6-(5'-phosphoribitylamino)uracil + NADP+  (cytosol)
   Genes: WP_029414870.1 or WP_029416097.1

95. Pyrimidine phosphatase (PMDPHT), EC 3.1.3.-
   5-Amino-6-(5'-phosphoribitylamino)uracil + H2O → 4-(1-D-Ribitylamino)-5-aminouracil + Phosphate  (cytosol)

96. GTP diphosphokinase (GTPDPK), EC 2.7.6.5
   ATP + GTP → AMP + Guanosine 3'-diphosphate 5'-triphosphate + H+  (cytosol)
   Genes: WP_035294055.1

97. Guanosine 3'-diphosphate 5'-triphosphate 3'-diphosphatase (GDPTPDP), EC 3.1.7.2
   Guanosine 3'-diphosphate 5'-triphosphate + H2O → GTP + Diphosphate  (cytosol)
   Genes: WP_035294055.1

98. Hydroxymethylpyrimidine kinase (ATP) (HMPK1), EC 2.7.1.49
   4-Amino-5-hydroxymethyl-2-methylpyrimidine + ATP → 4-Amino-2-methyl-5-phosphomethylpyrimidine + ADP + H+  (cytosol)
   Genes: WP_029417371.1

99. Lipoyl(octanoyl) transferase (LIPOCT)
   H+ + Octanoyl-ACP (n-C8:0ACP) → Acyl carrier protein + Octanoate (protein bound)  (cytosol)
   Genes: WP_029415476.1

100. Lipoate synthase (LIPOS)
   [4Fe-4S] iron-sulfur cluster + 2 S-Adenosyl-L-methionine + H+ + NAD+ + Octanoate (protein bound) → [2Fe-2S] iron-sulfur cluster + 2 5'-Deoxyadenosine + 2 Fe2+ + Lipoate (protein bound) + 2 L-Methionine + NADH  (cytosol)
   Genes: WP_029416325.1

101. Biotin synthase (BTS5)
   [2Fe-2S] iron-sulfur cluster + S-Adenosyl-L-methionine + Dethiobiotin → [2Fe-1S] desulfurated iron-sulfur cluster + Biotin + 5'-Deoxyadenosine + H+ + L-Methionine  (cytosol)
   Genes: WP_029417197.1

102. SUF [2Fe-2S] regeneration (S2FE2SR)
   [2Fe-1S] desulfurated iron-sulfur cluster + ATP + H2O + SufBCD scaffold complex + SufSE with bound sulfur → ADP + 5 H+ + Phosphate + SufBCD with bound [2Fe-2S] cluster + SufSE sulfur acceptor complex  (cytosol)
   Genes: WP_029416165.1 and WP_029416166.1 and WP_029416167.1 and WP_029416168.1 and WP_029416831.1

103. SUF [2Fe-2S] Synthesis II (S2FE2SS2)
   ATP + FADH2 + 2 Fe2+ + H2O + SufBCD with bound [2Fe-2S] cluster + 2 SufSE with bound sulfur → ADP + FAD + 7 H+ + Phosphate + SufBCD with two bound [2Fe-2S] clusters + 2 SufSE sulfur acceptor complex  (cytosol)

104. SUF [4Fe-4S] Reduction (S4FE4SR)
   FADH2 + 2 H+ + SufBCD with two bound [2Fe-2S] clusters → FAD + SufBCD with bound [4Fe-4S] cluster  (cytosol)
   Genes: WP_029416165.1 and WP_029416166.1 and WP_029416167.1

105. SUF [4Fe-4S] Transfer (S4FE4ST)
   4 H+ + SufBCD with bound [4Fe-4S] cluster → [4Fe-4S] iron-sulfur cluster + SufBCD scaffold complex  (cytosol)
   Genes: WP_029416165.1 and WP_029416166.1 and WP_029416167.1 and WP_051651078.1

106. SUF Cysteine desulfuration (SCYSDS)
   L-Cysteine + SufSE sulfur acceptor complex → L-Alanine + SufSE with bound sulfur  (cytosol)
   Genes: WP_029416168.1 and WP_029416831.1

107. SUF [2Fe-2S] Transfer (S2FE2ST)
   4 H+ + SufBCD with bound [2Fe-2S] cluster → [2Fe-2S] iron-sulfur cluster + SufBCD scaffold complex  (cytosol)
   Genes: WP_029416165.1 and WP_029416166.1 and WP_029416167.1 and WP_051651078.1

108. 3-methyl-2-oxobutanoate hydroxymethyltransferase (MOHMT), EC 2.1.2.11
   3-Methyl-2-oxobutanoate + H2O + 5,10-Methylenetetrahydrofolate → 2-Dehydropantoate + 5,6,7,8-Tetrahydrofolate  (cytosol)
   Genes: WP_029415418.1

109. 2-dehydropantoate 2-reductase (DPR), EC 1.1.1.169
   2-Dehydropantoate + H+ + NADPH → NADP+ + (R)-Pantoate  (cytosol)
   Genes: WP_029414730.1

110. NAD diphosphatase (NADDP), EC 3.6.1.9
   H2O + NAD+ → AMP + 2 H+ + NMN  (cytosol)
   Genes: WP_029415126.1 or WP_029415146.1

111. Nicotinamide-nucleotide adenylyltransferase (NMNAT), EC 2.7.7.18
   ATP + H+ + NMN → NAD+ + Diphosphate  (cytosol)
   Genes: WP_029414892.1

112. NAD kinase (NADK), EC 2.7.1.23
   ATP + NAD+ → ADP + H+ + NADP+  (cytosol)
   Genes: WP_029415378.1

113. Ribosylnicotinamide kinase (RNMK), EC 2.7.1.22
   ATP + N Ribosylnicotinamide C11H15N2O5 → ADP + H+ + NMN  (cytosol)

114. Tyrosine lyase (TYRL), EC 4.1.99.19
   S-Adenosyl-L-methionine + NADPH + L-Tyrosine → P-Cresol + 5'-Deoxyadenosine + Dehydroglycine + H+ + L-Methionine + NADP+  (cytosol)
   Genes: WP_035294053.1